Urea cycle in Escherichia coli KTE144
Subsystem of AGORA2 Escherichia coli KTE144, a genome-scale metabolic model of Escherichia coli KTE144, version 2.01. It holds 9 reactions and 17 genes.

- Acetyl-CoA + L-glutamate -> N-acetyl-L-glutamate(2-) + CoA + H+ in the cytosol. N-acetylglutamate synthase (EC 2.3.1.1), encoded by 1182724.3.2719_1.peg.
- N(2)-acetyl-L-ornithine + H2O <-> Acetate + Ornithine in the cytosol. Acetylornithine deacetylase, reversible (EC 3.5.1.14, 3.5.1.16), encoded by 1182724.3.1130_14.peg or 1182724.3.1600_10.peg or 1182724.3.2565_14.peg or 1182724.3.3302_8.peg.
- L-arginine + Glycine <-> guanidinoacetic acid + Ornithine in the cytosol. Glycine Amidinotransferase, Cytosolic (EC 2.1.4.1), encoded by A1YY_RS01180 or A1YY_RS03360 or A1YY_RS19005 or A1YY_RS11040.
- Carbamoyl phosphate + Ornithine <-> L-citrulline + H+ + phosphate in the cytosol. ornithine carbamoyltransferase (EC 2.1.3.3), encoded by 1182724.3.4250_21.peg.
- H+ + Ornithine -> CO2 + Putrescine in the cytosol. Ornithine Decarboxylase (EC 4.1.1.17), encoded by (A1YY_RS08385 or WP_001600464.1) or (WP_001600425.1 or A1YY_RS09080).
- S-Adenosylmethioninamine + Putrescine -> 5-Methylthioadenosine + H+ + Spermidine in the cytosol. Spermidine Synthase (EC 2.5.1.16), encoded by A1YY_RS00640.
- 2-acetamido-5-oxopentanoate + NADP+ + phosphate <-> N-acetyl-L-gamma-glutamyl phosphate(3-) + H+ + NADPH in the cytosol. N-acetyl-g-glutamyl-phosphate reductase (EC 1.2.1.38), encoded by 1182724.3.3944.peg.
- L-Glutamate 5-semialdehyde -> 1-Pyrroline-5-carboxylate + H2O + H+ in the cytosol. L-Glutamate 5-Semialdehyde Dehydratase (Spontaneous), no gene assigned.
- L-glutamine + Pyruvate -> 2-oxoglutaramate + L-alanine in the cytosol. L-Glutamine:Pyruvate Aminotransferase (EC 2.6.1.15), encoded by WP_000069242.1.

Genes: 1182724.3.2719_1.peg, 1182724.3.1130_14.peg, 1182724.3.1600_10.peg, 1182724.3.2565_14.peg, 1182724.3.3302_8.peg, 1182724.3.3944.peg, A1YY_RS01180, A1YY_RS03360, A1YY_RS19005, A1YY_RS11040, 1182724.3.4250_21.peg, A1YY_RS08385, WP_001600464.1, WP_001600425.1, A1YY_RS09080, A1YY_RS00640, WP_000069242.1